One carbon pool by folate in Francisella tularensis subsp. novicida PA10-7858
Subsystem of 1386968.3 (emmamglass/PATHGENN), a genome-scale metabolic model of Francisella tularensis subsp. novicida PA10-7858. It holds 12 reactions and 11 genes.
The model file names no subsystems; reactions are grouped by the subsystem or pathway that their identifiers have in BiGG, VMH, KEGG or MetaCyc, so a group may be only a fragment of its pathway.
Gene identifiers with a prefix, such as ftn:FTN_0417, appear to be sequence matches in KEGG and can belong to other species.

- 10-Formyltetrahydrofolate + H+ ⇌ 5-10-Methenyltetrahydrofolate + H2O in the cytosol. Methenyltetrahydrofolate Cyclohydrolase (EC 3.5.4.9), encoded by ftn:FTN_0417 or fna:OOM_0403.
- NADPH + 5-10-Methenyltetrahydrofolate ⇌ 5-10-Methylenetetrahydrofolate + NADP in the cytosol. Methylenetetrahydrofolate Dehydrogenase (Nadp+) (EC 1.5.1.5), encoded by ftn:FTN_0417 or fna:OOM_0403.
- 2 H+ + Tetrahydrofolate + N-Formyl-GAR ⇌ H2O + 5-10-Methenyltetrahydrofolate + GAR in the cytosol. N2-Formyl-N1-(5-phospho-D-ribosyl)glycinamide formyltransferase (EC 2.1.2.2), encoded by ftu:FTT_0895 or fcf:FNFX1_1781.
- 5-Formyltetrahydrofolate + ATP → ADP + Phosphate + 5-10-Methenyltetrahydrofolate in the cytosol. 5-Formyltetrahydrofolate Cyclo-Ligase (EC 6.3.3.2), encoded by fcf:FNFX1_1281.
- H+ + 5-Formyltetrahydrofolate → H2O + 5-10-Methenyltetrahydrofolate in the cytosol. RXN-6321 (EC 2.1.2.10), encoded by ftd:AS84_179.
- L-Methionyl-tRNA + 10-Formyltetrahydrofolate ⇌ N-Formylmethionyl-tRNA + H+ + Tetrahydrofolate in the cytosol. 10-Formyltetrahydrofolate:L-methionyl-tRNA N-formyltransferase (EC 2.1.2.9), encoded by ean:Eab7_1776 or bbgw:UT28_C0001G0808 or ftd:AS84_1737.
- Folate + 2 NADPH + 2 H+ ⇌ 2 NADP + Tetrahydrofolate in the cytosol. 5,6,7,8-Tetrahydrofolate:Nadp+ Oxidoreductase (EC 1.5.1.3), encoded by ftd:AS84_483 or this:HZT40_08735.
- NADP + Tetrahydrofolate ⇌ NADPH + H+ + Dihydrofolate in the cytosol. 5,6,7,8-tetrahydrofolate:NADP+ oxidoreductase (EC 1.5.1.3), encoded by ftd:AS84_483 or this:HZT40_08735.
- NAD + Dihydrofolate ⇌ NADH + H+ + Folate in the cytosol. Dihydrofolate:NAD+ oxidoreductase (EC 1.5.1.3), encoded by ftd:AS84_483 or this:HZT40_08735.
- 2 NAD + Tetrahydrofolate ⇌ 2 NADH + 2 H+ + Folate in the cytosol. 5,6,7,8-Tetrahydrofolate:NAD+ oxidoreductase (EC 1.5.1.3), encoded by ftd:AS84_483 or this:HZT40_08735.
- NADP + Dihydrofolate ⇌ NADPH + H+ + Folate in the cytosol. Dihydrofolate:NADP+ oxidoreductase (EC 1.5.1.3), encoded by ftd:AS84_483 or this:HZT40_08735.
- NADH + H+ + Dihydrofolate ⇌ NAD + Tetrahydrofolate in the cytosol. 5,6,7,8-Tetrahydrofolate:NAD+ oxidoreductase (EC 1.5.1.3), encoded by ftd:AS84_483 or this:HZT40_08735.